One subsystem of Faecimonas_intestinavium_corn_gapFilled_adapted (ParkinsonLab/Chicken_microbiome), a genome-scale metabolic model of an organism or community that the file does not name: 6 reactions and 3 genes.

- D-fructose-1,6-bisphosphate <=> Glyceraldehyde3-phosphate + Glycerone-phosphate in the cytosol. D-fructose-1,6-bisphosphate D-glyceraldehyde-3-phosphate-lyase (glycerone-phosphate-forming) (EC 4.1.2.13, 4.1.2.7), encoded by k141_395_11690_10854.
- Sedoheptulose 1,7-bisphosphate <=> Glycerone-phosphate + D-Erythrose4-phosphate in the cytosol. Sedoheptulose 1,7-bisphosphate D-glyceraldehyde-3-phosphate-lyase (EC 4.1.2.13, 4.1.2.7), encoded by k141_395_11690_10854.
- D-fructose-1-phosphate <=> D-Glyceraldehyde + Glycerone-phosphate in the cytosol. D-Fructose 1-phosphate D-glyceraldehyde-3-phosphate-lyase (EC 4.1.2.13, 4.1.2.7), encoded by k141_395_11690_10854.
- 1,6-di-O-phosphonato-beta-D-fructofuranose <=> Glyceraldehyde3-phosphate + Glycerone-phosphate in the cytosol. beta-D-fructose-1,6-bisphosphate D-glyceraldehyde-3-phosphate-lyase (glycerone-phosphate-forming) (EC 4.1.2.13, 4.1.2.7), encoded by k141_395_11690_10854.
- ATP + 3-Phosphoglycerate <=> ADP + 1,3-Bisphospho-D-glycerate in the cytosol. ATP:3-phospho-D-glycerate 1-phosphotransferase (EC 2.7.2.3), encoded by k141_708_41682_42848.
- H+ + NADPH + 1,3-Bisphospho-D-glycerate => Phosphate + NADP + Glyceraldehyde3-phosphate in the cytosol. D-Glyceraldehyde-3-phosphate:NADP+ oxidoreductase(phosphorylating) (EC 1.2.1.13), encoded by k141_708_40605_41603.

Subsystem: Calvin-Benson-Bassham cycle